93061.132 (emmamglass/PATHGENN): Streptomycin biosynthesis
Organism: Staphylococcus aureus subsp. aureus NCTC 8325
4 reactions and 11 genes.
The model file names no subsystems; reactions are grouped by the subsystem or pathway that their identifiers have in BiGG, VMH, KEGG or MetaCyc, so a group may be only a fragment of its pathway.
Gene identifiers with a prefix, such as sac:SACOL1116, appear to be sequence matches in KEGG and can belong to other species.

reaction | equation | compartment | EC | gene rule | PMID
Myo-Inositol-1(Or 4)-Monophosphatase | Inositol 3-phosphate + H2O -> Phosphate + L-Inositol | cytosol | 3.1.3.25 | sac:SACOL1116 or sav:SAV2311 | -
myo-Inositol:NAD+ 2-oxidoreductase | L-Inositol + NAD <-> 2-Inosose + NADH + H+ | cytosol | 1.1.1.18 | muh:HYN43_022425 or pswu:SY83_02090 | -
Hexokinase | D-Glucose + ATP <-> ADP + H+ + D-glucose-6-phosphate | cytosol | 2.7.1.1, 2.7.1.2 | bkw:BkAM31D_08240 or para:BTO02_05230 or mnr:ACZ75_24340 or sam:MW1499 or hee:hmeg3_19115 or mtim:DIR46_18455 | -
Dttp:Alpha-D-Glucose-1-Phosphate Thymidylyltransferase | Glucose-1-phosphate + TTP <-> PPi + dTDPglucose | cytosol | 2.7.7.24 | halj:G9465_08355 | -